One subsystem of AGORA2 Escherichia coli O104 H4 str 2009EL 2050, a genome-scale metabolic model of Escherichia coli O104 H4 str 2009EL 2050, version 2.01: 4 reactions and 9 genes.

- Geranyl diphosphate + H2O ⇌ (3R)-Linalool + Diphosphate in the cytosol. geranyl-diphosphate diphosphate-lyase [(3R)-linalool-forming], encoded by O3M_RS17175 or WP_001386685.1.
- H2O + NAD+ + trans-Citral ⇌ Geranic acid + 2 H+ + NADH in the cytosol. geranial:NAD+ oxidoreductase, encoded by WP_000799956.1 or O3M_RS01970 or WP_001289162.1.
- 3-Hydroxy-5-methylhex-4-enoyl-CoA + NAD+ ⇌ 5-Methyl-3-oxo-4-hexenoyl-CoA + H+ + NADH in the cytosol. 3-hydroxy-5-methylhex-4-enoyl-CoA:NAD+ oxidoreductase, encoded by O3M_RS08015 or O3M_RS25695.
- 3-Hydroxy-3-(4-methylpent-3-en-1-yl)glutaryl-CoA ⇌ 7-Methyl-3-oxo-6-octenoyl-CoA + Acetate in the cytosol. 3-hydroxy-3-(4-methylpent-3-en-1-yl)glutaryl-CoA acetate-lyase, encoded by O3M_RS02990 or WP_000224714.1.

Genes: O3M_RS17175, WP_001386685.1, WP_000799956.1, O3M_RS01970, WP_001289162.1, O3M_RS08015, O3M_RS25695, O3M_RS02990, WP_000224714.1

Subsystem: Geraniol degradation